Galactose metabolism - Rhizorhabdus wittichii DC-6
KEGG pathway sphd00052
Organism: Rhizorhabdus wittichii DC-6 (Prokaryotes > Bacteria > Alphaproteobacteria > Rhizorhabdus)
Genes are placed on KEGG's reference pathway by orthology. The organism may not use every step.
Class: Metabolism > Carbohydrate metabolism

Reactions:
* UDP-alpha-D-galactose <=> UDP-glucose. UDP-glucose <=> UDP-alpha-D-galactose (R00291, EC 5.1.3.2). Catalysed by UDP-glucose 4-epimerase: HY78_10595.
* Galactitol => D-Tagatose. Galactitol + NAD+ <=> D-Tagatose + NADH + H+ (R02928, EC 1.1.1.16). Catalysed by galactitol 2-dehydrogenase / sorbitol dehydrogenase: HY78_15500.
* D-Tagatose 6-phosphate <=> D-Tagatose 1,6-bisphosphate. D-Tagatose 6-phosphate + ATP <=> D-Tagatose 1,6-bisphosphate + ADP (R03236, EC 2.7.1.11). Catalysed by 6-phosphofructokinase 2: HY78_24725; ATP-dependent phosphofructokinase / diphosphate-dependent phosphofructokinase: HY78_10415.
* D-Tagatose 6-phosphate <=> D-Tagatose 1,6-bisphosphate. CTP + D-Tagatose 6-phosphate <=> CDP + D-Tagatose 1,6-bisphosphate (R03237, EC 2.7.1.11). Catalysed by 6-phosphofructokinase 2: HY78_24725.
* D-Tagatose 6-phosphate <=> D-Tagatose 1,6-bisphosphate. UTP + D-Tagatose 6-phosphate <=> UDP + D-Tagatose 1,6-bisphosphate (R03238, EC 2.7.1.11). Catalysed by 6-phosphofructokinase 2: HY78_24725.
* D-Tagatose 6-phosphate <=> D-Tagatose 1,6-bisphosphate. ITP + D-Tagatose 6-phosphate <=> IDP + D-Tagatose 1,6-bisphosphate (R03239, EC 2.7.1.11). Catalysed by 6-phosphofructokinase 2: HY78_24725.
* alpha-D-Glucose <=> alpha-D-Glucose 6-phosphate. ATP + alpha-D-Glucose <=> ADP + alpha-D-Glucose 6-phosphate (R01786, EC 2.7.1.2). Catalysed by glucokinase: HY78_17460.
* D-Glucose 1-phosphate <=> UDP-glucose. UTP + D-Glucose 1-phosphate <=> Diphosphate + UDP-glucose (R00289, EC 2.7.7.9). Catalysed by UTP--glucose-1-phosphate uridylyltransferase: HY78_11190.
* D-Glucose 1-phosphate <=> alpha-D-Glucose 6-phosphate (R00959, EC 5.4.2.2). Catalysed by phosphoglucomutase: HY78_24000.
